A KEGG organism pathway
Organism: Rhodococcus opacus B4 (Prokaryotes > Bacteria > Actinomycetota > Rhodococcus)
Genes are placed on KEGG's reference pathway by orthology. The organism may not use every step.

Genes:
* ROP_pROB02-00930: putative oxidoreductase [K00076; EC 1.1.1.159]

This pathway is Secondary bile acid biosynthesis - Rhodococcus opacus B4.
KEGG pathway rop00121
Class: Metabolism > Lipid metabolism
